One subsystem of Lreu (Lactobacillus_reuteri_MM41A_GEM), a genome-scale metabolic model of Limosilactobacillus reuteri: 71 reactions and 56 genes.
The model file names no subsystems; reactions are grouped by the subsystem or pathway that their identifiers have in BiGG, VMH, KEGG or MetaCyc, so a group may be only a fragment of its pathway.

1. adenosine hydrolase, EC 3.2.2.1, 3.2.2.7, 3.2.2.8
   Adenosine + H2O → Adenine + D-Ribose  (cytosol)
   Genes: MBLCLPDI_01814 or MBLCLPDI_00108

2. ribokinase, EC 2.7.1.15
   ATP(4-) + D-Ribose → ADP + H+ + alpha-D-Ribose 5-phosphate  (cytosol)
   Genes: MBLCLPDI_01422

3. Phosphopentomutase, EC 5.4.2.-, 5.4.2.2, 5.4.2.7
   Alpha-D-Ribose 1-phosphate ⇌ alpha-D-Ribose 5-phosphate  (cytosol)
   Genes: MBLCLPDI_00118
   MetaNetX MNXR103115

4. Ribose 5-phosphate phosphatase
   H2O + alpha-D-Ribose 5-phosphate → phosphate + D-Ribose  (cytosol)
   Genes: G_MBLCLPDI_00595 or G_MBLCLPDI_01058

5. alcohol dehydrogenase glycerol, EC 1.1.1.21, 1.1.1.72
   D-Glyceraldehyde + H+ + NADH ⇌ Glycerol + NAD+  (cytosol)
   Genes: MBLCLPDI_01747

6. glycerol kinase, EC 2.7.1.30
   ATP(4-) + Glycerol → ADP + Glycerol 3-phosphate + H+  (cytosol)
   Genes: MBLCLPDI_01192

7. Glycerol-3-phosphate dehydrogenase (NADP), EC 1.1.1.94
   Glycerol 3-phosphate + NADP+ ⇌ Dihydroxyacetone phosphate + H+ + NADPH  (cytosol)
   Genes: MBLCLPDI_00402
   Rhea 11096, 11097; KEGG R00844; MetaNetX MNXR99877

8. Alkaline phosphatase, EC 3.1.3.-, 3.1.3.1, 3.1.3.2
   Dihydroxyacetone phosphate + H2O → Dihydroxyacetone + phosphate  (cytosol)
   Genes: MBLCLPDI_01928
   Rhea 51728, 51729; KEGG R01010; MetaNetX MNXR95764

9. Glycerol-3-phosphatase, EC 3.1.3.2, 3.1.3.21
   Glycerol 3-phosphate + H2O → Glycerol + phosphate  (cytosol)
   Genes: G_MBLCLPDI_00595 or G_MBLCLPDI_01058

10. Glycerol dehydrogenase, EC 1.1.1.6
   Glycerol + NAD+ → Dihydroxyacetone + H+ + NADH  (cytosol)
   Genes: G_MBLCLPDI_02000

11. L arabinose isomerase, EC 5.3.1.4, 5.3.1.5
   L-Arabinose ⇌ L-Ribulose  (cytosol)
   Genes: MBLCLPDI_00532

12. L-ribulokinase (L-ribulose), EC 2.7.1.16
   ATP(4-) + L-Ribulose → ADP + H+ + L-Ribulose 5-phosphate  (cytosol)
   Genes: MBLCLPDI_00530

13. L ribulose phosphate 4 epimerase, EC 5.1.3.4
   L-Ribulose 5-phosphate ⇌ D-Xylulose 5-phosphate  (cytosol)
   Genes: MBLCLPDI_00531

14. a galactosidase melibiose, EC 3.2.1.22
   H2O + Melibiose → D-Galactose + D-Glucose  (cytosol)
   Genes: MBLCLPDI_00997

15. Galactokinase, EC 2.7.1.6
   ATP(4-) + D-Galactose ⇌ ADP + alpha-D-Galactose 1-phosphate + H+  (cytosol)
   Genes: G_MBLCLPDI_01933

16. lactase, EC 3.2.1.108, 3.2.1.23
   H2O + Lactose → D-Galactose + D-Glucose  (cytosol)
   Genes: MBLCLPDI_00315 and MBLCLPDI_00316

17. phosphomannomutase, EC 5.4.2.8
   D-Mannose 1-phosphate ⇌ D-Mannose 6-phosphate  (cytosol)
   Genes: MBLCLPDI_00411

18. mannose 6 phosphate isomerase, EC 5.3.1.8
   D-Mannose 6-phosphate ⇌ D-Fructose 6-phosphate  (cytosol)
   Genes: MBLCLPDI_01733

19. sorbitol 6 phosphate dehydrogenase, EC 1.1.1.140
   NAD+ + D-Sorbitol 6-phosphate ⇌ D-Fructose 6-phosphate + H+ + NADH  (cytosol)
   Genes: MBLCLPDI_00175

20. D-fructose 6-phosphate phosphatase
   D-Fructose 6-phosphate + H2O → D-Fructose + phosphate  (cytosol)
   Genes: G_MBLCLPDI_00595 or G_MBLCLPDI_01058

21. Hexokinase (D-fructose:ATP), EC 2.7.1.1, 2.7.1.4
   ATP(4-) + D-Fructose → ADP + D-Fructose 6-phosphate + H+  (cytosol)
   Genes: MBLCLPDI_00995
   KEGG R00867; MetaNetX MNXR100614

22. Mannitol-1-phosphate 5-dehydrogenase, EC 1.1.1.17
   D-Mannitol 1-phosphate + NAD+ ⇌ D-Fructose 6-phosphate + H+ + NADH  (cytosol)

23. Mannose 6-phosphate phosphatase
   H2O + D-Mannose 6-phosphate → D-Mannose + phosphate  (cytosol)
   Genes: G_MBLCLPDI_00595 or G_MBLCLPDI_00614 or G_MBLCLPDI_01058

24. UDPglucose 4 epimerase, EC 5.1.3.2
   UDPglucose ⇌ UDPgalactose  (cytosol)
   Genes: MBLCLPDI_00368

25. Uridine hydrolase, EC 3.2.2.3
   H2O + Uridine → D-Ribose + Uracil  (cytosol)
   Genes: MBLCLPDI_00963

26. Phosphopentomutase 2 (deoxyribose), EC 5.4.2.7
   2-Deoxy-D-ribose 1-phosphate ⇌ 2-Deoxy-D-ribose 5-phosphate  (cytosol)
   Genes: MBLCLPDI_00118
   Rhea 25205, 25206; KEGG R02749; MetaNetX MNXR103116

27. deoxyribose phosphate aldolase, EC 4.1.2.4
   2-Deoxy-D-ribose 5-phosphate → Acetaldehyde + Glyceraldehyde 3-phosphate  (cytosol)
   Genes: MBLCLPDI_00117

28. Acetaldehyde:ferredoxin oxidoreductase
   Acetaldehyde + Ferredoxin (oxidized form 4:2) + H2O → Acetate + Ferredoxin (reduced form 4:2) + 3 H+  (cytosol)

29. Pyruvate synthase
   2-Oxobutanoate + CoA + Ferredoxin (oxidized form 4:2) ⇌ CO2 + Ferredoxin (reduced form 4:2) + H+ + Propanoyl-CoA  (cytosol)

30. Phosphate acetyltransferase, EC 2.3.1.222, 2.3.1.8
   phosphate + Propanoyl-CoA → CoA + Propanoyl phosphate  (cytosol)
   Genes: G_MBLCLPDI_00439

31. Propionate kinase, EC 2.7.2.15
   ADP + Propanoyl phosphate ⇌ ATP(4-) + Propionate (n-C3:0)  (cytosol)
   Genes: G_MBLCLPDI_00611 or G_MBLCLPDI_01889

32. Deoxyribokinase, EC 2.7.1.15
   ATP(4-) + Deoxyribose → 2-Deoxy-D-ribose 5-phosphate + ADP + H+  (cytosol)
   Genes: MBLCLPDI_01422

33. gluconokinase, EC 2.7.1.12
   ATP(4-) + D_Gluconate → 6-Phospho-D-gluconate + ADP + H+  (cytosol)
   Genes: MBLCLPDI_00882

34. N-acetyl-D-mannosamine kinase, EC 2.7.1.60
   N-Acetyl-D-mannosamine + ATP(4-) → N-Acetyl-D-mannosamine 6-phosphate + ADP + H+  (cytosol)
   Genes: G_MBLCLPDI_00400

35. N-acetylmannosamine 6-phosphate epimerase, EC 5.1.3.9
   N-Acetyl-D-mannosamine 6-phosphate ⇌ N-Acetyl-D-glucosamine 6-phosphate  (cytosol)

36. N-acetylglucosamine-6-phosphate deacetylase, EC 3.5.1.25
   N-Acetyl-D-glucosamine 6-phosphate + H2O → Acetate + D-Glucosamine 6-phosphate  (cytosol)
   Genes: G_MBLCLPDI_02097

37. glucosamine 6 phosphate deaminase, EC 3.5.99.6
   D-Glucosamine 6-phosphate + H2O → D-Fructose 6-phosphate + Ammonium  (cytosol)
   Genes: MBLCLPDI_01155

38. Phenylacetate-CoA ligase, EC 6.2.1.30
   ATP(4-) + CoA + Phenylacetic acid → AMP + Phenylacetyl-CoA + Diphosphate  (cytosol)

39. Xylulokinase, EC 2.7.1.17
   ATP(4-) + D-Xylulose → ADP + H+ + D-Xylulose 5-phosphate  (cytosol)
   Genes: G_MBLCLPDI_00465

40. Trehalose-6-phosphate hydrolase, EC 3.2.1.122, 3.2.1.93
   H2O + Alpha,alpha'-Trehalose 6-phosphate → D-Glucose 6-phosphate + D-Glucose  (cytosol)
   Genes: MBLCLPDI_00088
   Rhea 23008, 23009; KEGG R00837, R06113; MetaNetX MNXR104925

41. phosphoglucomutase, EC 5.4.2.2, 5.4.2.5, 5.4.2.8
   D-Glucose 1-phosphate ⇌ D-Glucose 6-phosphate  (cytosol)
   Genes: MBLCLPDI_00411

42. 2hh24dd hydratase
   2-Hydroxyhepta-2-4-dienedioate + H2O → 2,4-Dihydroxyhept-2-enedioate  (cytosol)
   Genes: G_MBLCLPDI_00170

43. 2,4-dihydroxyhept-2-ene-1,7-dioic acid aldolase, EC 4.1.2, 4.1.2.52
   2,4-Dihydroxyhept-2-enedioate → pyruvate + Succinic semialdehyde  (cytosol)
   Genes: G_MBLCLPDI_00172

44. Acetyl-CoA:acetoacetyl-CoA transferase, EC 2.8.3.8, 2.8.3.9
   Acetoacetate + Acetyl-CoA → Acetoacetyl-CoA + Acetate  (cytosol)

45. L-fucose isomerase, EC 5.3.1.3
   D Arabinose ⇌ D-Ribulose  (cytosol)
   Genes: G_MBLCLPDI_00575

46. Arginine deiminase, EC 3.5.3.6
   L-Arginine + H2O → L-Citrulline + Ammonium  (cytosol)
   Genes: G_MBLCLPDI_00494

47. 6-phospho-beta-glucosidase
   6-Phospho-beta-D-glucosyl-(1,4)-D-glucose + H2O → D-Glucose 6-phosphate + D-Glucose  (cytosol)

48. Cytidine hydrolase, EC 3.2.2.3, 3.2.2.8
   Cytidine + H2O → Cytosine + D-Ribose  (cytosol)
   Genes: G_MBLCLPDI_00108 or G_MBLCLPDI_00963 or G_MBLCLPDI_01814

49. Fatty acid oxidation (Butanoyl-CoA )
   Butanoyl-CoA + FAD + H2O + NAD+ → Acetoacetyl-CoA + FADH2 + H+ + NADH  (cytosol)

50. Beta-fructofuranosidase, EC 3.2.1.26
   H2O + Sucrose 6-phosphate → D-Fructose + D-Glucose 6-phosphate  (cytosol)
   Genes: G_MBLCLPDI_01855

51. Aldose-1-epimerase, EC 5.1.3.3
   Beta D-Galactose → D-Galactose  (periplasm)
   Genes: G_MBLCLPDI_01664

52. Glucuronate isomerase (D-glucuronate), EC 5.3.1.12
   D-Glucuronate ⇌ D-Fructuronate  (cytosol)

53. 3-hydroxyadipyl-CoA dehydrogenase (NAD+), EC 1.1.1.157, 1.1.1.35
   (3S)-3-Hydroxyadipyl-CoA + NAD+ ⇌ H+ + NADH + 3-Oxoadipyl-CoA  (cytosol)

54. Ketoinositol reductase
   myo-Inositol + NADP+ ⇌ 2-Inosose + H+ + NADPH  (cytosol)

55. 2-oxopent-4-enoate hydratase, EC 4.2.1.80
   H2O + 2-Oxopent-4-enoate → 4-Hydroxy-2-oxopentanoate  (cytosol)
   Genes: G_MBLCLPDI_00277

56. HOPNTAL3, EC 4.1.2, 4.1.2.n4, 4.1.3.39
   4-Hydroxy-2-oxopentanoate → Acetaldehyde + pyruvate  (cytosol)

57. Phosphoglycolate phosphatase, EC 3.1.3.18
   2-Phosphoglycolate + H2O → Glycolate + phosphate  (cytosol)
   Genes: G_MBLCLPDI_01808

58. Propanediol dehydratase, EC 4.2.1.28
   (S)-Propane-1,2-diol → H2O + Propanal  (cytosol)
   Genes: G_MBLCLPDI_01901 and G_MBLCLPDI_01902 and G_MBLCLPDI_01903

59. Sucrose hydrolyzing enzyme, EC 2.4.1.10, 2.4.1.4, 2.4.1.9
   H2O + Sucrose → D-Fructose + D-Glucose  (cytosol)
   Genes: G_MBLCLPDI_00088 or G_MBLCLPDI_01855

60. Xylose isomerase, EC 5.3.1.5
   D-Xylose ⇌ D-Xylulose  (cytosol)

61. maltose O acetyltransferase, EC 2.3.1.79
   Acetyl-CoA + Maltose → Acetyl-maltose + CoA  (cytosol)
   Genes: MBLCLPDI_00533

62. Amylomaltase (maltohexaose), EC 2.4.1.25
   Maltose + Maltohexaose → D-Glucose + Maltoheptaose  (cytosol)

63. Maltodextrin glucosidase (maltoheptaose), EC 3.2.1.20
   H2O + Maltoheptaose → D-Glucose + Maltohexaose  (cytosol)
   Genes: G_MBLCLPDI_00088 or G_MBLCLPDI_01142 or G_MBLCLPDI_01769

64. Maltodextrin glucosidase (maltohexaose), EC 3.2.1.20
   H2O + Maltohexaose → D-Glucose + Maltopentaose  (cytosol)
   Genes: G_MBLCLPDI_00088 or G_MBLCLPDI_01142 or G_MBLCLPDI_01769

65. Maltodextrin glucosidase (maltopentaose), EC 3.2.1.20, 3.2.1.74
   H2O + Maltopentaose → D-Glucose + Maltotetraose  (cytosol)
   Genes: G_MBLCLPDI_00088 or G_MBLCLPDI_01142 or G_MBLCLPDI_01769

66. Maltodextrin glucosidase (maltotetraose)
   H2O + Maltotetraose → D-Glucose + Maltotriose  (cytosol)
   Genes: G_MBLCLPDI_00088 or G_MBLCLPDI_01142 or G_MBLCLPDI_01769

67. Maltodextrin glucosidase (maltotriose), EC 3.2.1.20
   H2O + Maltotriose → D-Glucose + Maltose  (cytosol)
   Genes: G_MBLCLPDI_00088 or G_MBLCLPDI_01142 or G_MBLCLPDI_01769

68. Maltodextrin phosphorylase (maltopentaose), EC 2.4.1.1
   Maltopentaose + phosphate ⇌ D-Glucose 1-phosphate + Maltotetraose  (cytosol)

69. Maltodextrin phosphorylase (maltohexaose), EC 2.4.1.1
   Maltohexaose + phosphate ⇌ D-Glucose 1-phosphate + Maltopentaose  (cytosol)

70. Formyl-CoA Transferase, EC 2.8.3.16
   Formyl-CoA + Oxalate ⇌ Formate + Oxalyl-CoA  (cytosol)
   Genes: G_MBLCLPDI_00545 or G_MBLCLPDI_00547

71. Oxalyl-CoA decarboxylase, EC 4.1.1.8
   H+ + Oxalyl-CoA → CO2 + Formyl-CoA  (cytosol)
   Genes: G_MBLCLPDI_00544

Subsystem: Alternate Carbon Metabolism